A KEGG organism pathway
Organism: Clostridium tetani 12124569 (Prokaryotes > Bacteria > Clostridia > Clostridium)
Genes are placed on KEGG's reference pathway by orthology. The organism may not use every step.

## Reactions
* Acetaldehyde => Acetyl-CoA. Acetaldehyde + CoA + NAD+ <=> Acetyl-CoA + NADH + H+ (R00228, EC 1.2.1.10). Catalysed by acetaldehyde dehydrogenase / alcohol dehydrogenase: BN906_01473.
* 1-Hydroxymethylnaphthalene => 1-Naphthaldehyde. 1-Hydroxymethylnaphthalene + NAD+ <=> 1-Naphthaldehyde + NADH + H+ (R06917, EC 1.1.1.1). Catalysed by acetaldehyde dehydrogenase / alcohol dehydrogenase: BN906_01473.
* (2-Naphthyl)methanol => 2-Naphthaldehyde. (2-Naphthyl)methanol + NAD+ <=> 2-Naphthaldehyde + NADH + H+ (R06927, EC 1.1.1.1). Catalysed by acetaldehyde dehydrogenase / alcohol dehydrogenase: BN906_01473.

The pathway described above: Degradation of aromatic compounds - Clostridium tetani 12124569
KEGG pathway ctet01220
Class: Pathway map

Microorganisms are known to be capable of degrading diverse chemical substances including man-made chemicals in the environment that are mostly aromatic compounds. This diagram illustrates combination patterns of reaction modules for biodegradation of aromatic compounds, consisting of three main types of ring dihydroxylation modules, followed by meta- or ortho-cleavage modules, together with an optional preprocessing module for converting methyl group to carboxyl group on the aromatic ring.
